One subsystem of AGORA2 Staphylococcus aureus subsp aureus 21345, a genome-scale metabolic model of Staphylococcus aureus subsp aureus 21345, version 2.01: 24 reactions and 18 genes.

1. 4-amino-4-deoxychorismate synthase, EC 2.6.1.85
   chorismate + L-glutamine → 4-amino-4-deoxychorismate + L-glutamate  (cytosol)
   Genes: 904774.3.953_21.peg or 904774.3.954_22.peg
   MetaNetX MNXR30623

2. 4-aminobenzoate synthase, EC 4.1.3.38
   4-amino-4-deoxychorismate → 4-Aminobenzoate + H+ + Pyruvate  (cytosol)
   Genes: 904774.3.955.peg
   MetaNetX MNXR467

3. dihydropteroate synthase, EC 2.5.1.15
   2-Amino-4-hydroxy-6-hydroxymethyl-7,8-dihydropteridine + 4-Aminobenzoate → Dihydropteroate + H2O  (cytosol)
   Genes: SA21345_RS06290
   MetaNetX MNXR1587

4. dihydrofolate synthase, EC 6.3.2.12
   ATP + Dihydropteroate + L-glutamate → ADP + 7,8-Dihydrofolate + H+ + phosphate  (cytosol)
   Genes: 904774.3.802_11_19.peg
   MetaNetX MNXR32670

5. dihydrofolate reductase, EC 1.5.1.3
   7,8-Dihydrofolate + NADP+ ⇌ Folate + NADPH  (cytosol)
   Genes: SA21345_RS12640
   MetaNetX MNXR2269

6. Dihydrofolate Reductase, EC 1.5.1.3
   7,8-Dihydrofolate + H+ + NADPH ⇌ NADP+ + 5,6,7,8-Tetrahydrofolate  (cytosol)
   Genes: 904774.3.1682_12.peg
   Rhea 15012; KEGG R00939; MetaNetX MNXR97401

7. TetrahydrofolateL-glutamate gamma-ligase (ADP-forming), EC 6.3.2.17
   ATP + L-glutamate + 5,6,7,8-Tetrahydrofolate → ADP + H+ + phosphate + Tetrahydrofolyl-[Glu](2)  (cytosol)
   Genes: 904774.3.802_11_19.peg
   MetaNetX MNXR82872

8. Formate-Tetrahydrofolate Ligase, EC 6.3.2.17
   ATP + Formate + 5,6,7,8-Tetrahydrofolate → 10-Formyltetrahydrofolate + ADP + phosphate  (cytosol)
   Genes: SA21345_RS10275
   MetaNetX MNXR2319

9. Folylpolyglutamate Synthetase (10Fthf), EC 6.3.2.17
   10-Formyltetrahydrofolate + ATP + 4 L-glutamate → 10-formyltetrahydrofolate-[Glu](5) + ADP + 3 H2O + H+ + phosphate  (cytosol)
   Genes: SA21345_RS08170 and SA21345_RS08170
   MetaNetX MNXR81305

10. Methenyltetrahydrofolate Cyclohydrolase, EC 3.5.4.9
   H2O + 5,10-Methenyltetrahydrofolate ⇌ 10-Formyltetrahydrofolate + H+  (cytosol)
   Genes: SA21345_RS10275 or (SA21345_RS13525 and SA21345_RS13525)
   Rhea 23703; KEGG R01655; MetaNetX MNXR101748

11. dihydropteroate synthase, EC 2.5.1.15
   2-Amino-4-hydroxy-6-hydroxymethyl-7,8-dihydropteridine diphosphate + 4-Aminobenzoate → Dihydropteroate + Diphosphate  (cytosol)
   Genes: 904774.3.421.peg
   MetaNetX MNXR69004

12. alkaline phosphatase (Dihydroneopterin), EC 3.1.3.1
   7,8-dihydroneopterin 3-triphosphate(4-) + 3 H2O → Dihydroneopterin + 2 H+ + 3 phosphate  (cytosol)
   Genes: SA21345_RS05280
   MetaNetX MNXR603

13. dihydroneopterin aldolase, EC 4.1.2.25
   Dihydroneopterin → 2-Amino-4-hydroxy-6-hydroxymethyl-7,8-dihydropteridine + glycolaldehyde  (cytosol)
   Genes: 904774.3.422_7.peg
   MetaNetX MNXR1567

14. 2-amino-4-hydroxy-6-hydroxymethyldihydropteridine diphosphokinase, EC 2.7.6.3
   2-Amino-4-hydroxy-6-hydroxymethyl-7,8-dihydropteridine + ATP → 2-Amino-4-hydroxy-6-hydroxymethyl-7,8-dihydropteridine diphosphate + AMP + H+  (cytosol)
   Genes: 904774.3.423.peg
   MetaNetX MNXR55638

15. Meso-diaminopimelate D-dehydrogenase, EC 1.4.1.16
   meso-2,6-Diaminoheptanedioate + H2O + NADP+ ⇌ H+ + L-2-Amino-6-oxopimelate + NADPH + Ammonium  (cytosol)
   Genes: 904774.3.1534.peg
   MetaNetX MNXR93769

16. Dihydroneopterin triphosphate pyrophosphatase, EC 3.6.1.-
   7,8-dihydroneopterin 3-triphosphate(4-) + H2O → Dihydroneopterin monophosphate + H+ + Diphosphate  (cytosol)
   MetaNetX MNXR1717

17. Dihydroneopterin monophosphate dephosphorylase, EC 3.6.1.-
   Dihydroneopterin monophosphate + H2O → Dihydroneopterin + phosphate  (cytosol)
   MetaNetX MNXR1716

18. 5-Formethyltetrahydrofolate Cyclo-Ligase, EC 6.3.3.2
   5-formyltetrahydrofolate(2-) + ATP → ADP + 5,10-Methenyltetrahydrofolate + phosphate  (cytosol)
   Genes: SA21345_RS05565
   Rhea 10491; KEGG R02301; MetaNetX MNXR99668

19. Methylenetetrahydrofolate Dehydrogenase (NADP), EC 1.5.1.5
   5,10-Methylenetetrahydrofolate + NADP+ ⇌ 5,10-Methenyltetrahydrofolate + NADPH  (cytosol)
   Genes: SA21345_RS13525 and SA21345_RS13525
   Rhea 22815; KEGG R01220; MetaNetX MNXR101749

20. methylenetetrahydrofolate reductase NADPH2, EC 1.5.1.20
   5-Methyltetrahydrofolate + NADP+ ⇌ 2 H+ + 5,10-Methylenetetrahydrofolate + NADPH  (cytosol)
   Genes: SA21345_RS14805
   MetaNetX MNXR3645

21. GTP 7, 8-8, 9-Dihydrolase, EC 3.5.4.16
   GTP + H2O → Formamidopyrimidine nucleoside triphosphate  (cytosol)
   Genes: SA21345_RS12355
   MetaNetX MNXR2834

22. Formamidopyrimidine Nucleoside Triphosphate 7, 8-8, 9-Dihydrolase, EC 3.5.4.16
   Formamidopyrimidine nucleoside triphosphate + H2O → 2,5-Diaminopyrimidine nucleoside triphosphate + Formate + H+  (cytosol)
   Genes: SA21345_RS12355
   MetaNetX MNXR85297

23. GTP 7, 8-8, 9-Dihydrolase, EC 3.5.4.16
   2,5-Diaminopyrimidine nucleoside triphosphate → 2,5-Diamino-6-(5-triphosphoryl-3,4-trihydroxy-2-oxopentyl)- amino-4-oxopyrimidine  (cytosol)
   Genes: SA21345_RS12355
   MetaNetX MNXR74388

24. 2-Amino-4-Hydroxy-6- (Erythro-1, 2, 3-Trihydroxypropyl) Dihydropteridine Triphosphate 7, 8-8, 9-Dihydrolase, EC 3.5.4.16
   7,8-dihydroneopterin 3-triphosphate(4-) + H2O → 2,5-Diamino-6-(5-triphosphoryl-3,4-trihydroxy-2-oxopentyl)- amino-4-oxopyrimidine  (cytosol)
   Genes: SA21345_RS12355
   MetaNetX MNXR74304

Subsystem: Folate metabolism